One subsystem of bg11-EX_photon_e:95.61-ethylene_28Context_Model (extrevaro/e-merlin), a genome-scale metabolic model of an organism or community that the file does not name: 1 reaction.
The model file names no subsystems; reactions are grouped by the subsystem or pathway that their identifiers have in BiGG, VMH, KEGG or MetaCyc, so a group may be only a fragment of its pathway.

Boundary reactions, cytosol, leaves the system: 5-Methylthio-5-deoxy-D-ribulose 1-phosphate.

Subsystem: Intracellular demand